Path2Models BMID000000141006: Geraniol degradation
Organism: Escherichia coli O157:H7 str. EDL933
4 reactions and 4 genes.
The model assigns no subsystems; reactions are grouped by the KEGG pathway of their KEGG reaction, so a group may be only a fragment of its pathway. Arrows are two-way because the pipeline did not curate directions.

reaction | equation | compartment | EC | gene rule | PMID
3-methylcrotonyl-CoA:acetyl-CoA C-acyltransferase | CoA + 5-methyl-3-oxo-4-hexenoyl-CoA <-> acetyl-CoA(4-) + 3-methylbut-2-enoyl-CoA | intracellular | 2.3.1.16 | Z3605 or Z5366 | -
7-methyl-3-oxo-6-octenoyl-CoA:acetyl-CoA C-acyltransferase | CoA + 7-methyl-3-oxooct-6-enoyl-CoA OK <-> acetyl-CoA(4-) + 5-methylhex-4-enoyl-CoA | intracellular | 2.3.1.-, 2.3.1.16 | Z3605 or Z5366 | -
3-hydroxy-5-methylhex-4-enoyl-CoA:NAD+ oxidoreductase | H(+) + NADH(2-) + 5-methyl-3-oxo-4-hexenoyl-CoA <-> 3-hydroxy-5-methylhex-4-enoyl-CoA + NAD(+) | intracellular | 1.1.1.35 | Z3604 or Z5367 | -
3-hydroxy-5-methylhex-4-enoyl-CoA hydro-lyase | H2O + (2E)-5-methylhexa-2,4-dienoyl-CoA <-> 3-hydroxy-5-methylhex-4-enoyl-CoA | intracellular | 4.2.1.-, 4.2.1.17 | Z3604 or Z5367 | -

Genes: Z3605, Z5366, Z3604, Z5367